# Cardiolipin Biosynthesis CL(20:3(11Z,14Z,17Z)/18:2(9Z,12Z)/20:3(11Z,14Z,17Z)/18:4(6Z,9Z,12Z,15Z)) (SMP0703921)

Organism: Rattus norvegicus
Category: Metabolite Pathway / Metabolic

## Description
Cardiolipin (CL) is an important component of the inner mitochondrial membrane where it constitutes about 20% of the total lipid composition. It is essential for the optimal function of numerous enzymes that are involved in mitochondrial energy metabolism (Wikipedia). Cardiolipin biosynthesis occurs mainly in the mitochondria, but there also exists an alternative synthesis route for CDP-diacylglycerol that takes place in the endoplasmic reticulum. This second route may supplement this pathway. All membrane-localized enzymes are coloured dark green in the image. First, dihydroxyacetone phosphate (or glycerone phosphate) from glycolysis is used by the cytosolic enzyme glycerol-3-phosphate dehydrogenase [NAD(+)] to synthesize sn-glycerol 3-phosphate. Second, the mitochondrial outer membrane enzyme glycerol-3-phosphate acyltransferase esterifies an acyl-group to the sn-1 position of sn-glycerol 3-phosphate to form 1-acyl-sn-glycerol 3-phosphate (lysophosphatidic acid or LPA). Third, the enzyme 1-acyl-sn-glycerol-3-phosphate acyltransferase converts LPA into phosphatidic acid (PA or 1,2-diacyl-sn-glycerol 3-phosphate) by esterifying an acyl-group to the sn-2 position of the glycerol backbone. PA is then transferred to the inner mitochondrial membrane to continue cardiolipin synthesis. Fourth, magnesium-dependent phosphatidate cytidylyltransferase catalyzes the conversion of PA into CDP-diacylglycerol. Fifth, CDP-diacylglycerol--glycerol-3-phosphate 3-phosphatidyltransferase synthesizes phosphatidylglycerophosphate (PGP). Sixth, phosphatidylglycerophosphatase and protein-tyrosine phosphatase dephosphorylates PGP to form phosphatidylglycerol (PG). Last, cardiolipin synthase catalyzes the synthesis of cardiolipin by transferring a phosphatidyl group from a second CDP-diacylglycerol to PG. It requires a divalent metal cation cofactor.

## References
PMID 15057822, PMID 22673903, PMID 15489334, PMID 15632090